One subsystem of AGORA2 Sarcina nov ERR1022316, a genome-scale metabolic model of Sarcina nov ERR1022316, version 2.01: 14 reactions and 18 genes.

1. N-Acetylneuraminate lyase, EC 4.1.3.3
   N-acetylneuraminate -> N-acetyl-D-mannosamine + Pyruvate  (cytosol)
   Genes: ERR1022316.contigs.RAST.CDS.973

2. N-Acetylglucosamine 2-Epimerase, EC 5.1.3.8
   N-acetyl-D-glucosamine <-> N-acetyl-D-mannosamine  (cytosol)
   Genes: ERR1022316.contigs.RAST.CDS.3092

3. N-Acetyl-D-Mannosamine Kinase, EC 2.7.1.60
   N-acetyl-D-mannosamine + ATP -> N-acetyl-D-mannosamine 6-phosphate(2-) + ADP + proton  (cytosol)
   Genes: ERR1022316.contigs.RAST.CDS.976

4. N-acetylmannosamine 6-phosphate epimerase, EC 5.1.3.9
   N-acetyl-D-mannosamine 6-phosphate(2-) <-> N-acetyl-D-glucosamine 6-phosphate(2-)  (cytosol)
   Genes: ERR1022316.contigs.RAST.CDS.972

5. N-Acetylglucosamine-6-Phosphate Deacetylase, EC 3.5.1.25
   N-acetyl-D-glucosamine 6-phosphate(2-) + Water -> Acetate + D-Glucosamine 6-phosphate  (cytosol)
   Genes: ERR1022316.contigs.RAST.CDS.2473

6. Glucosamine-6-Phosphate Deaminase, EC 3.5.99.6
   D-Glucosamine 6-phosphate + Water -> D-Fructose 6-phosphate + Ammonium  (cytosol)
   Genes: ERR1022316.contigs.RAST.CDS.435

7. Glutamine-Fructose-6-Phosphate Transaminase, EC 2.6.1.16
   D-Fructose 6-phosphate + L-glutamine -> D-Glucosamine 6-phosphate + L-glutamate  (cytosol)
   Genes: ERR1022316.contigs.RAST.CDS.1636 or ERR1022316.contigs.RAST.CDS.2593 or ERR1022316.contigs.RAST.CDS.265 or ERR1022316.contigs.RAST.CDS.2247

8. UDP-N-acetyl-D-glucosamine 2-epimerase (Hydrolysis), EC 3.2.1.183, 5.1.3.14, 5.1.3.7
   Water + UDP-N-acetyl-alpha-D-glucosamine(2-) <-> N-acetyl-D-mannosamine + proton + UDP  (cytosol)
   Genes: ERR1022316.contigs.RAST.CDS.1382

9. Hexosaminidase, EC 3.2.1.52
   N,N-diacetylchitobiose + Water <-> 2 N-acetyl-D-glucosamine  (cytosol)
   Genes: ERR1022316.contigs.RAST.CDS.1667 or ERR1022316.contigs.RAST.CDS.1808

10. UDP-N-Acetylglucosamine Diphosphorylase, EC 2.7.7.23
   N-Acetyl-D-glucosamine 1-phosphate + proton + UTP -> Diphosphate + UDP-N-acetyl-alpha-D-glucosamine(2-)  (cytosol)
   Genes: ERR1022316.contigs.RAST.CDS.1313 and ERR1022316.contigs.RAST.CDS.1313

11. UDP-N-acetylglucosamine 2-epimerase, EC 5.1.3.14
   UDP-N-acetyl-alpha-D-glucosamine(2-) <-> UDP-N-acetyl-D-mannosamine  (cytosol)
   Genes: ERR1022316.contigs.RAST.CDS.1382

12. beta-1,4-N-acetylmannosaminyltransferase, EC 2.4.1.187
   UDP-N-acetyl-D-mannosamine + Undecaprenyl diphospho N-acetyl-glucosamine <-> N-Acetyl-beta-D-mannosaminyl-1,4-N-acetyl-D- glucosaminyldiphosphoundecaprenol + proton + UDP  (cytosol)
   Genes: ERR1022316.contigs.RAST.CDS.3538

13. UDP-N-Acetylglucosamine 4-Epimerase, EC 5.1.3.7
   UDP-N-acetyl-alpha-D-glucosamine(2-) <-> UDP-N-acetyl-D-galactosamine(2-)  (cytosol)
   Genes: ERR1022316.contigs.RAST.CDS.1394

14. UDP-N-acetylglucosamine 1-carboxyvinyltransferase (EC 2.5.1.7)
   Phosphoenolpyruvate + UDP-N-acetyl-alpha-D-glucosamine(2-) <-> hydrogenphosphate + UDP-N-acetyl-3-O-(1-carboxyvinyl)-D-glucosamine  (cytosol)
   Genes: ERR1022316.contigs.RAST.CDS.743 or ERR1022316.contigs.RAST.CDS.2466

Genes: ERR1022316.contigs.RAST.CDS.3092, ERR1022316.contigs.RAST.CDS.973, ERR1022316.contigs.RAST.CDS.2473, ERR1022316.contigs.RAST.CDS.1667, ERR1022316.contigs.RAST.CDS.1808, ERR1022316.contigs.RAST.CDS.972, ERR1022316.contigs.RAST.CDS.976, ERR1022316.contigs.RAST.CDS.435, ERR1022316.contigs.RAST.CDS.1636, ERR1022316.contigs.RAST.CDS.2593, ERR1022316.contigs.RAST.CDS.265, ERR1022316.contigs.RAST.CDS.2247, ERR1022316.contigs.RAST.CDS.3538, ERR1022316.contigs.RAST.CDS.1382, ERR1022316.contigs.RAST.CDS.1394, ERR1022316.contigs.RAST.CDS.743, ERR1022316.contigs.RAST.CDS.2466, ERR1022316.contigs.RAST.CDS.1313

Subsystem: Aminosugar metabolism